Biosynthesis of secondary metabolites - Cimex lectularius (bed bug) (part 1 of 2)
KEGG pathway clec01110
Organism: Cimex lectularius (bed bug) (Eukaryotes > Animals > Insects > other Insecta)
Derived from the reference map by orthology, which does not show that the pathway is active here.
Class: Pathway map

## Heme biosynthesis, animals and fungi, glycine => heme (module M00868, complete in this genome)
1. Glycine <=> 5-Aminolevulinate. Succinyl-CoA + Glycine <=> 5-Aminolevulinate + CoA + CO2 (R00830, EC 2.3.1.37). Catalysed by 5-aminolevulinate synthase: 106664900, Alas (106670938).
2. 5-Aminolevulinate <=> Porphobilinogen. 2 5-Aminolevulinate <=> Porphobilinogen + 2 H2O (R00036, EC 4.2.1.24). Catalysed by porphobilinogen synthase: 106667593.
3. Porphobilinogen <=> Hydroxymethylbilane. 4 Porphobilinogen + H2O <=> Hydroxymethylbilane + 4 Ammonia (R00084, EC 2.5.1.61). Catalysed by hydroxymethylbilane synthase: l(3)02640 (106665678).
4. Hydroxymethylbilane <=> Uroporphyrinogen III. Hydroxymethylbilane <=> Uroporphyrinogen III + H2O (R03165, EC 4.2.1.75). Catalysed by uroporphyrinogen-III synthase: Uros1 (106662206).
5. Uroporphyrinogen III <=> Coproporphyrinogen III. Uroporphyrinogen III <=> Coproporphyrinogen III + 4 CO2 (R03197, EC 4.1.1.37). Catalysed by uroporphyrinogen decarboxylase: Urod (106666467).
6. Coproporphyrinogen III <=> Protoporphyrinogen IX. Coproporphyrinogen III + Oxygen <=> Protoporphyrinogen IX + 2 CO2 + 2 H2O (R03220, EC 1.3.3.3). Catalysed by coproporphyrinogen III oxidase: Coprox (106672483).
7. Protoporphyrinogen IX <=> Protoporphyrin. Protoporphyrinogen IX + 3 Oxygen <=> Protoporphyrin + 3 Hydrogen peroxide (R03222, EC 1.3.3.4). Catalysed by protoporphyrinogen/coproporphyrinogen III oxidase: Ppox (106672769).
8. Protoporphyrin <=> Heme. Protoporphyrin + Fe2+ <=> Heme + 2 H+ (R00310, EC 4.98.1.1). Catalysed by protoporphyrin/coproporphyrin ferrochelatase: FeCH (106661986).

## C5 isoprenoid biosynthesis, mevalonate pathway (module M00095, complete in this genome)
1. Acetyl-CoA <=> Acetoacetyl-CoA. 2 Acetyl-CoA <=> CoA + Acetoacetyl-CoA (R00238, EC 2.3.1.16, 2.3.1.9). Catalysed by acetyl-CoA C-acetyltransferase: Acat1 (106662170), Acat2 (106667774); acetyl-CoA acyltransferase 2: yip2 (106663299); acetyl-CoA acyltransferase: Mtpbeta (106662299).
2. Acetoacetyl-CoA + Acetyl-CoA <=> (S)-3-Hydroxy-3-methylglutaryl-CoA. (S)-3-Hydroxy-3-methylglutaryl-CoA + CoA <=> Acetyl-CoA + H2O + Acetoacetyl-CoA (R01978, EC 2.3.3.10). Catalysed by hydroxymethylglutaryl-CoA synthase: 106663707.
3. (S)-3-Hydroxy-3-methylglutaryl-CoA <=> (R)-Mevalonate. (R)-Mevalonate + CoA + 2 NADP+ <=> (S)-3-Hydroxy-3-methylglutaryl-CoA + 2 NADPH + 2 H+ (R02082, EC 1.1.1.34). Catalysed by hydroxymethylglutaryl-CoA reductase (NADPH): 106662464, 106665424.
4. (R)-Mevalonate <=> (R)-5-Phosphomevalonate. ATP + (R)-Mevalonate <=> ADP + (R)-5-Phosphomevalonate (R02245, EC 2.7.1.36). Catalysed by mevalonate kinase: 106665044.
5. (R)-5-Phosphomevalonate <=> (R)-5-Diphosphomevalonate. ATP + (R)-5-Phosphomevalonate <=> ADP + (R)-5-Diphosphomevalonate (R03245, EC 2.7.4.2). Catalysed by phosphomevalonate kinase: 106669373.
6. (R)-5-Diphosphomevalonate <=> Isopentenyl diphosphate. ATP + (R)-5-Diphosphomevalonate <=> ADP + Orthophosphate + Isopentenyl diphosphate + CO2 (R01121, EC 4.1.1.33). Catalysed by diphosphomevalonate decarboxylase: Mvd (106669788).
7. Isopentenyl diphosphate <=> Dimethylallyl diphosphate (R01123, EC 5.3.3.2). Catalysed by isopentenyl-diphosphate Delta-isomerase: Idi (106661987).

## C10-C20 isoprenoid biosynthesis, non-plant eukaryotes (module M00367, complete in this genome)
1. Dimethylallyl diphosphate + Isopentenyl diphosphate <=> Geranyl diphosphate. Dimethylallyl diphosphate + Isopentenyl diphosphate <=> Diphosphate + Geranyl diphosphate (R01658, EC 2.5.1.1). Catalysed by farnesyl diphosphate synthase: Fpps (106663309); geranylgeranyl diphosphate synthase, type III: qm (106667088).
2. Geranyl diphosphate + Isopentenyl diphosphate <=> trans,trans-Farnesyl diphosphate. Geranyl diphosphate + Isopentenyl diphosphate <=> Diphosphate + trans,trans-Farnesyl diphosphate (R02003, EC 2.5.1.10). Catalysed by farnesyl diphosphate synthase: Fpps; geranylgeranyl diphosphate synthase, type III: qm.
3. trans,trans-Farnesyl diphosphate + Isopentenyl diphosphate <=> Geranylgeranyl diphosphate. trans,trans-Farnesyl diphosphate + Isopentenyl diphosphate <=> Diphosphate + Geranylgeranyl diphosphate (R02061, EC 2.5.1.29). Catalysed by geranylgeranyl diphosphate synthase, type III: qm.

## Photorespiration (module M00532, partly present)
1. D-Ribulose 1,5-bisphosphate <=> 2-Phosphoglycolate + 3-Phospho-D-glycerate. Reaction R03140. No gene is listed for this step.
2. 2-Phosphoglycolate <=> Glycolate. 2-Phosphoglycolate + H2O <=> Glycolate + Orthophosphate (R01334, EC 3.1.3.18). Catalysed by phosphoglycolate phosphatase: 106670530, 106670532.
3. Glycolate + Oxygen <=> Glyoxylate + Hydrogen peroxide (R00475, EC 1.1.3.15). Catalysed by (S)-2-hydroxy-acid oxidase: Hao (106669369).
4. Hydrogen peroxide <=> Oxygen. 2 Hydrogen peroxide <=> Oxygen + 2 H2O (R00009, EC 1.11.1.6). Catalysed by catalase: 106663060, 106665783, 106668215, 106669210.
5. From the product of step 3: Glyoxylate + L-Glutamate <=> 2-Oxoglutarate + Glycine. Glycine + 2-Oxoglutarate <=> Glyoxylate + L-Glutamate (R00372, EC 2.6.1.44). Catalysed by alanine-glyoxylate transaminase / (R)-3-amino-2-methylpropionate-pyruvate transaminase: 106663150.
  Alternative to step 5: Glyoxylate => Glycine. L-Alanine + Glyoxylate <=> Pyruvate + Glycine (R00369, EC 2.6.1.44). Catalysed by alanine-glyoxylate transaminase / (R)-3-amino-2-methylpropionate-pyruvate transaminase: 106663150.
6. Glycine <=> L-Serine. 5,10-Methylenetetrahydrofolate + Glycine + H2O <=> Tetrahydrofolate + L-Serine (R00945, EC 2.1.2.1). Catalysed by glycine hydroxymethyltransferase: Shmt (106661863).
7. L-Serine + Glyoxylate <=> Hydroxypyruvate + Glycine. Reaction R00588. No gene is listed for this step.
8. Hydroxypyruvate <=> D-Glycerate. D-Glycerate + NAD+ <=> Hydroxypyruvate + NADH + H+ (R01388, EC 1.1.1.81). Catalysed by glyoxylate/hydroxypyruvate reductase: 106660939. Alternatively: D-Glycerate + NADP+ <=> Hydroxypyruvate + NADPH + H+ (R01392, EC 1.1.1.79, 1.1.1.81). Catalysed by glyoxylate/hydroxypyruvate reductase: 106660939.
9. D-Glycerate <=> 3-Phospho-D-glycerate. Reaction R01514. No gene is listed for this step.
10. From the product of step 7: Glycine <=> Ammonia. Glycine + Tetrahydrofolate + NAD+ <=> 5,10-Methylenetetrahydrofolate + Ammonia + CO2 + NADH + H+ (R01221, EC 1.4.1.27). Catalysed by glycine cleavage system P protein (glycine dehydrogenase): 106673607; dihydrolipoyl dehydrogenase: 106671912; glycine cleavage system T protein (aminomethyltransferase): 106660812; glycine cleavage system H protein: ppl (106673811).

## Glyoxylate cycle (module M00012, partly present)
1. Acetyl-CoA + Oxaloacetate <=> Citrate. Citrate + CoA <=> Acetyl-CoA + H2O + Oxaloacetate (R00351, EC 2.3.3.1). Catalysed by citrate synthase: kdn (106670854).
2. Citrate <=> cis-Aconitate. Citrate <=> cis-Aconitate + H2O (R01325, EC 4.2.1.3). Catalysed by aconitate hydratase: 106661771, 106673780.
3. cis-Aconitate <=> Isocitrate. Isocitrate <=> cis-Aconitate + H2O (R01900, EC 4.2.1.3). Catalysed by aconitate hydratase: 106661771, 106673780.
4. Isocitrate <=> Glyoxylate. Reaction R00479. No gene is listed for this step.
5. Acetyl-CoA + Glyoxylate => (S)-Malate. Reaction R00472 or R00473 then R10612. No gene is listed for this step.
6. (S)-Malate <=> Oxaloacetate. (S)-Malate + NAD+ <=> Oxaloacetate + NADH + H+ (R00342, EC 1.1.1.37). Catalysed by malate dehydrogenase: Mdh1 (106667067); malate dehydrogenase: 106660971, 106665520, 106665579, 106666242, 106670459.

## Further reactions
  5-Dehydroavenasterol <=> Isofucosterol (R07487, EC 1.3.1.21). Catalysed by 7-dehydrocholesterol reductase: 106662750.
  5-Dehydroepisterol <=> 24-Methylenecholesterol (R07492, EC 1.3.1.21). Catalysed by 7-dehydrocholesterol reductase: 106662750.
  4,4-Dimethyl-5alpha-cholesta-8,14,24-trien-3beta-ol <=> 14-Demethyllanosterol. 14-Demethyllanosterol + NADP+ <=> 4,4-Dimethyl-5alpha-cholesta-8,14,24-trien-3beta-ol + NADPH + H+ (R05639, EC 1.3.1.70). Catalysed by Delta14-sterol reductase (lamin-B receptor): LBR (106666353).
  OPC8-CoA <=> trans-2-Enoyl-OPC8-CoA. OPC8-CoA + FAD <=> trans-2-Enoyl-OPC8-CoA + FADH2 (R07888, EC 1.3.3.6). Catalysed by acyl-CoA oxidase: ACOX1 (106662321), 106662401, 106664194, 106674244.
  OPC6-CoA <=> trans-2-Enoyl-OPC6-CoA. OPC6-CoA + FAD <=> trans-2-Enoyl-OPC6-CoA + FADH2 (R07892, EC 1.3.3.6). Catalysed by acyl-CoA oxidase: ACOX1, 106662401, 106664194, 106674244.
  OPC4-CoA <=> trans-2-Enoyl-OPC4-CoA. OPC4-CoA + FAD <=> trans-2-Enoyl-OPC4-CoA + FADH2 (R07896, EC 1.3.3.6). Catalysed by acyl-CoA oxidase: ACOX1, 106662401, 106664194, 106674244.
  4-Coumarate <=> p-Coumaroyl-CoA. ATP + 4-Coumarate + CoA <=> AMP + Diphosphate + p-Coumaroyl-CoA (R01616, EC 6.2.1.12). Catalysed by 4-coumarate--CoA ligase: 106661126, 106672272, 106672281, 106672742, 106672972, 106673035, 106673036, 106674050.
  3-Methyl-2-oxobutanoic acid <=> L-Valine. L-Valine + 2-Oxoglutarate <=> 3-Methyl-2-oxobutanoic acid + L-Glutamate (R01214, EC 2.6.1.42). Catalysed by branched-chain amino acid aminotransferase: Bcat (106673166).
  (S)-3-Methyl-2-oxopentanoic acid <=> L-Isoleucine. L-Isoleucine + 2-Oxoglutarate <=> (S)-3-Methyl-2-oxopentanoic acid + L-Glutamate (R02199, EC 2.6.1.42). Catalysed by branched-chain amino acid aminotransferase: Bcat.
  L-Glutamate <=> L-Glutamyl-tRNA(Glu). tRNA(Glu) + L-Glutamate + ATP <=> L-Glutamyl-tRNA(Glu) + Diphosphate + AMP (R05578, EC 6.1.1.17). Catalysed by glutamyl-tRNA synthetase: GluRS-m (106674089); bifunctional glutamyl/prolyl-tRNA synthetase: GluProRS (106669356).
  Riboflavin <=> FMN. ATP + Riboflavin <=> ADP + FMN (R00549, EC 2.7.1.26). Catalysed by riboflavin kinase: Rfk (106670229).
  FMN <=> FAD. ATP + FMN <=> Diphosphate + FAD (R00161, EC 2.7.7.2). Catalysed by FAD synthetase: 106665928.
  4-Hydroxybenzoate + all-trans-Polyprenyl diphosphate <=> 4-Hydroxy-3-polyprenylbenzoate. all-trans-Polyprenyl diphosphate + 4-Hydroxybenzoate <=> 4-Hydroxy-3-polyprenylbenzoate + Diphosphate (R05000, EC 2.5.1.39). Catalysed by 4-hydroxybenzoate polyprenyltransferase: Coq2 (106668342).
  2-Methoxy-6-all-trans-polyprenyl-1,4-benzoquinol <=> 5-Methoxy-2-methyl-3-(all-trans-polyprenyl)benzene-1,4-diol. S-Adenosyl-L-methionine + 2-Methoxy-6-all-trans-polyprenyl-1,4-benzoquinol <=> S-Adenosyl-L-homocysteine + 5-Methoxy-2-methyl-3-(all-trans-polyprenyl)benzene-1,4-diol (R09737, EC 2.1.1.201). Catalysed by 2-methoxy-6-polyprenyl-1,4-benzoquinol methylase: Coq5 (106673255).
  5-Methoxy-2-methyl-3-(all-trans-polyprenyl)benzene-1,4-diol <=> 3-Demethylubiquinol. 5-Methoxy-2-methyl-3-(all-trans-polyprenyl)benzene-1,4-diol + Reduced acceptor + Oxygen <=> 3-Demethylubiquinol + Acceptor + H2O (R12067, EC 1.14.99.60). Catalysed by 3-demethoxyubiquinol 3-hydroxylase: Coq7 (106672432).
  D-Fructose 6-phosphate <=> D-Mannose 6-phosphate. D-Mannose 6-phosphate <=> D-Fructose 6-phosphate (R00772, EC 5.3.1.8). Catalysed by mannose-6-phosphate isomerase: Mpi (106660868).
  D-Mannose 6-phosphate <=> D-Mannose 1-phosphate (R01818, EC 5.4.2.8). Catalysed by phosphomannomutase: Pmm2 (106660804).
  D-Mannose 1-phosphate <=> GDP-mannose. GTP + D-Mannose 1-phosphate <=> Diphosphate + GDP-mannose (R00885, EC 2.7.7.13). Catalysed by mannose-1-phosphate guanylyltransferase: Gmppb (106661740), Gmppa (106670049).
  L-Methionine <=> S-Adenosyl-L-methionine. Orthophosphate + Diphosphate + S-Adenosyl-L-methionine <=> ATP + L-Methionine + H2O (R00177, EC 2.5.1.6). Catalysed by S-adenosylmethionine synthetase: Sam-S (106674177).
  L-Tryptophan <=> Tryptamine. L-Tryptophan <=> Tryptamine + CO2 (R00685, EC 4.1.1.105, 4.1.1.28). Catalysed by aromatic-L-amino-acid/L-tryptophan decarboxylase: 106665616, 106668726, 106672560.
  Amylose <=> Starch (R02110, EC 2.4.1.18). Catalysed by 1,4-alpha-glucan branching enzyme: AGBE (106665010).
  Ammonia <=> L-Glutamine. ATP + L-Glutamate + Ammonia <=> ADP + Orthophosphate + L-Glutamine (R00253, EC 6.3.1.2). Catalysed by glutamine synthetase: Gs2 (106665645).
  L-Glutamine <=> Carbamoyl phosphate. 2 ATP + L-Glutamine + HCO3- + H2O <=> 2 ADP + Orthophosphate + L-Glutamate + Carbamoyl phosphate (R00575, EC 6.3.5.5). Catalysed by carbamoyl-phosphate synthase / aspartate carbamoyltransferase / dihydroorotase: rudimentary (106663568).
  L-Aspartate <=> beta-Alanine. L-Aspartate <=> beta-Alanine + CO2 (R00489, EC 4.1.1.11, 4.1.1.15). Catalysed by glutamate decarboxylase: Gad1 (106661609); sulfinoalanine decarboxylase / aspartate 1-decarboxylase: black (106665895), 106673087.
  Phenylpyruvate <=> L-Phenylalanine. L-Phenylalanine + 2-Oxoglutarate <=> Phenylpyruvate + L-Glutamate (R00694, EC 2.6.1.1, 2.6.1.5). Catalysed by tyrosine aminotransferase: Tat (106666804); aspartate aminotransferase, cytoplasmic: Got1 (106662126); aspartate aminotransferase, mitochondrial: Got2 (106665674).
  trans,trans-Farnesyl diphosphate <=> ditrans,polycis-Polyprenyl diphosphate. trans,trans-Farnesyl diphosphate + n Isopentenyl diphosphate <=> ditrans,polycis-Polyprenyl diphosphate + n Diphosphate (R05556, EC 2.5.1.87). Catalysed by ditrans,polycis-polyprenyl diphosphate synthase: Dhdds (106661118); dehydrodolichyl diphosphate syntase complex subunit NUS1: Tango14 (106662915).
  trans,trans-Farnesyl diphosphate <=> all-trans-Decaprenyl diphosphate. trans,trans-Farnesyl diphosphate + 7 Isopentenyl diphosphate <=> all-trans-Decaprenyl diphosphate + 7 Diphosphate (R09249, EC 2.5.1.91). Catalysed by decaprenyl-diphosphate synthase subunit 1: qless (106661461); decaprenyl-diphosphate synthase subunit 2: Pdss2 (106670200).
  trans,trans-Farnesyl diphosphate <=> S-Farnesyl protein. trans,trans-Farnesyl diphosphate + Protein-cysteine <=> S-Farnesyl protein + Diphosphate (R09844, EC 2.5.1.58). Catalysed by protein farnesyltransferase subunit beta: Fntb (106665237); protein farnesyltransferase/geranylgeranyltransferase type-1 subunit alpha: Fnta (106670966).
  S-Farnesyl protein <=> Protein C-terminal S-farnesyl-L-cysteine. S-Farnesyl protein + H2O <=> Protein C-terminal S-farnesyl-L-cysteine + Peptide (R09845, EC 3.4.24.84). Catalysed by STE24 endopeptidase: 106662763, 106672501; intramembrane prenyl-peptidase: Sras (106665428).
  Protein C-terminal S-farnesyl-L-cysteine <=> Protein C-terminal S-farnesyl-L-cysteine methyl ester. S-Adenosyl-L-methionine + Protein C-terminal S-farnesyl-L-cysteine <=> S-Adenosyl-L-homocysteine + Protein C-terminal S-farnesyl-L-cysteine methyl ester (R04496, EC 2.1.1.100). Catalysed by protein-S-isoprenylcysteine O-methyltransferase: ste14 (106671913).
  Farnesylcysteine <=> 2-trans,6-trans-Farnesal. Farnesylcysteine + Oxygen + H2O <=> 2-trans,6-trans-Farnesal + L-Cysteine + Hydrogen peroxide (R09562, EC 1.8.3.5, 1.8.3.6). Catalysed by prenylcysteine oxidase / farnesylcysteine lyase: 106672112.
  Acyl-carrier protein + Malonyl-CoA <=> Malonyl-[acyl-carrier protein]. Malonyl-CoA + Acyl-carrier protein <=> CoA + Malonyl-[acyl-carrier protein] (R01626, EC 2.3.1.39). Catalysed by [acyl-carrier-protein] S-malonyltransferase: beg (106662192).
  Acetyl-CoA + Oxaloacetate <=> Citrate. ATP + Citrate + CoA <=> ADP + Orthophosphate + Acetyl-CoA + Oxaloacetate (R00352, EC 2.3.3.8). Catalysed by ATP citrate (pro-S)-lyase: ATPCL (106665077).
  Acetyl-CoA <=> Malonyl-CoA. ATP + Acetyl-CoA + HCO3- <=> ADP + Orthophosphate + Malonyl-CoA (R00742, EC 6.4.1.2). Catalysed by acetyl-CoA carboxylase / biotin carboxylase 1: ACC (106672618).
  Acetaldehyde <=> Acetate. Acetaldehyde + NAD+ + H2O <=> Acetate + NADH + H+ (R00710, EC 1.2.1.3). Catalysed by aldehyde dehydrogenase (NAD+): 106662070, 106662313, 106663925, 106673635; aldehyde dehydrogenase family 7 member A1: Aldh7A1 (106664902).
  Acetate <=> Acetyl-CoA. ATP + Acetate + CoA <=> AMP + Diphosphate + Acetyl-CoA (R00235, EC 6.2.1.1). Catalysed by acetyl-CoA synthetase: AcCoAS (106673911).
  Propanoyl-CoA + Acetyl-CoA <=> 2-Methylacetoacetyl-CoA. Propanoyl-CoA + Acetyl-CoA <=> CoA + 2-Methylacetoacetyl-CoA (R00927, EC 2.3.1.16). Catalysed by acetyl-CoA acyltransferase 2: yip2; acetyl-CoA acyltransferase: Mtpbeta.
  trans-Cinnamate <=> Cinnamoyl-CoA. ATP + trans-Cinnamate + CoA <=> AMP + Diphosphate + Cinnamoyl-CoA (R02255, EC 6.2.1.12). Catalysed by 4-coumarate--CoA ligase: 106661126, 106672272, 106672281, 106672742, 106672972, 106673035, 106673036, 106674050.
  Very-long-chain acyl-CoA + Malonyl-CoA <=> Very-long-chain 3-oxoacyl-CoA. Very-long-chain acyl-CoA + Malonyl-CoA <=> Very-long-chain 3-oxoacyl-CoA + CO2 + CoA (R10825, EC 2.3.1.199). Catalysed by elongation of very long chain fatty acids protein 6: Baldspot (106667583); elongation of very long chain fatty acids protein 4: 106664703, 106666873; elongation of very long chain fatty acids protein 7: 106664652, 106665457, 106665458, 106667328, 106667329, 106670822, 106673267, 106673598.
  Malonyl-CoA <=> Dodecanoyl-[acyl-carrier protein]. Malonyl-CoA + Acetyl-CoA <=> Dodecanoyl-[acyl-carrier protein] (R11671). Catalysed by [acyl-carrier-protein] S-malonyltransferase: beg.
  4-Hydroxybenzoate + all-trans-Nonaprenyl diphosphate <=> 3-Nonaprenyl-4-hydroxybenzoate. all-trans-Nonaprenyl diphosphate + 4-Hydroxybenzoate <=> Diphosphate + 3-Nonaprenyl-4-hydroxybenzoate (R07273, EC 2.5.1.39). Catalysed by 4-hydroxybenzoate polyprenyltransferase: Coq2.
  L-Aspartate <=> Oxaloacetate. L-Aspartate + 2-Oxoglutarate <=> Oxaloacetate + L-Glutamate (R00355, EC 2.6.1.1). Catalysed by aspartate aminotransferase, cytoplasmic: Got1; aspartate aminotransferase, mitochondrial: Got2.
  Pyruvate <=> Phosphoenolpyruvate. ATP + Pyruvate <=> ADP + Phosphoenolpyruvate (R00200, EC 2.7.1.40). Catalysed by pyruvate kinase: 106664288, 106669456.
  Pyruvate <=> Acetyl-CoA. Pyruvate + CoA + NAD+ <=> Acetyl-CoA + CO2 + NADH + H+ (R00209, EC 1.2.1.104). Catalysed by pyruvate dehydrogenase E1 component subunit alpha: 106674267; pyruvate dehydrogenase E1 component subunit beta: Pdhb (106668109); dihydrolipoyl dehydrogenase: 106671912; pyruvate dehydrogenase E2 component (dihydrolipoyllysine-residue acetyltransferase): muc (106670387).
  Oxaloacetate <=> Phosphoenolpyruvate. GTP + Oxaloacetate <=> GDP + Phosphoenolpyruvate + CO2 (R00431, EC 4.1.1.32). Catalysed by phosphoenolpyruvate carboxykinase (GTP): 106664890.
  Oxaloacetate <=> Phosphoenolpyruvate. ITP + Oxaloacetate <=> IDP + Phosphoenolpyruvate + CO2 (R00726, EC 4.1.1.32). Catalysed by phosphoenolpyruvate carboxykinase (GTP): 106664890.
  Caffeate <=> Caffeoyl-CoA. ATP + Caffeate + CoA <=> AMP + Diphosphate + Caffeoyl-CoA (R01943, EC 6.2.1.12). Catalysed by 4-coumarate--CoA ligase: 106661126, 106672272, 106672281, 106672742, 106672972, 106673035, 106673036, 106674050.
  Ferulate <=> Feruloyl-CoA. ATP + Ferulate + CoA <=> AMP + Diphosphate + Feruloyl-CoA (R02194, EC 6.2.1.12). Catalysed by 4-coumarate--CoA ligase: 106661126, 106672272, 106672281, 106672742, 106672972, 106673035, 106673036, 106674050.
  Sinapyl alcohol <=> Syringyl lignin (R03919, EC 1.11.1.7). Catalysed by peroxidase: 106668697; peroxiredoxin 6: Prx6a (106668844).
  Sinapate <=> Sinapoyl-CoA. ATP + Sinapate + CoA <=> AMP + Diphosphate + Sinapoyl-CoA (R02221, EC 6.2.1.12). Catalysed by 4-coumarate--CoA ligase: 106661126, 106672272, 106672281, 106672742, 106672972, 106673035, 106673036, 106674050.
  5-Hydroxyferulic acid <=> 5-Hydroxyferuloyl-CoA. 5-Hydroxyferulic acid + CoA + ATP <=> 5-Hydroxyferuloyl-CoA + AMP + Diphosphate (R06583, EC 6.2.1.12). Catalysed by 4-coumarate--CoA ligase: 106661126, 106672272, 106672281, 106672742, 106672972, 106673035, 106673036, 106674050.
  3,4-Dihydroxy-L-phenylalanine <=> Dopamine. 3,4-Dihydroxy-L-phenylalanine <=> Dopamine + CO2 (R02080, EC 4.1.1.28). Catalysed by aromatic-L-amino-acid/L-tryptophan decarboxylase: 106665616, 106668726, 106672560.
  L-Tyrosine <=> 3-(4-Hydroxyphenyl)pyruvate. L-Tyrosine + 2-Oxoglutarate <=> 3-(4-Hydroxyphenyl)pyruvate + L-Glutamate (R00734, EC 2.6.1.1, 2.6.1.5). Catalysed by tyrosine aminotransferase: Tat; aspartate aminotransferase, cytoplasmic: Got1; aspartate aminotransferase, mitochondrial: Got2.
  L-Tyrosine <=> Tyramine. L-Tyrosine <=> Tyramine + CO2 (R00736, EC 4.1.1.28). Catalysed by aromatic-L-amino-acid/L-tryptophan decarboxylase: 106665616, 106668726, 106672560.
  L-Tyrosine <=> 3,4-Dihydroxy-L-phenylalanine. L-Tyrosine + Tetrahydrobiopterin + Oxygen <=> 3,4-Dihydroxy-L-phenylalanine + 4a-Hydroxytetrahydrobiopterin (R07212, EC 1.14.16.2). Catalysed by tyrosine 3-monooxygenase: ple (106664402).
  Coniferyl alcohol <=> Guaiacyl lignin (R02596, EC 1.11.1.7). Catalysed by peroxidase: 106668697; peroxiredoxin 6: Prx6a.
  4-Coumaryl alcohol <=> p-Hydroxyphenyl lignin (R04007, EC 1.11.1.7). Catalysed by peroxidase: 106668697; peroxiredoxin 6: Prx6a.
  Dimethylallyl diphosphate <=> tRNA containing 6-isopentenyladenosine. Dimethylallyl diphosphate + tRNA adenine <=> Diphosphate + tRNA containing 6-isopentenyladenosine (R01122, EC 2.5.1.75). Catalysed by tRNA dimethylallyltransferase: 106665978.
  Menaquinol <=> 2,3-Epoxymenaquinone. 2,3-Epoxymenaquinone + Gla protein + H2O <=> Menaquinol + Gla protein precursor + CO2 + Oxygen (R09991, EC 4.1.1.90). Catalysed by vitamin K-dependent gamma-carboxylase: 106669169.
  Menaquinone <=> 2,3-Epoxymenaquinone. 2,3-Epoxymenaquinone + Dithiothreitol <=> Menaquinone + Oxidized dithiothreitol + H2O (R09992, EC 1.17.4.4). Catalysed by vitamin-K-epoxide reductase (warfarin-sensitive): Vkor (106663678).
  Phylloquinone <=> Vitamin K1 epoxide. Phylloquinone + Oxidized dithiothreitol + H2O <=> Vitamin K1 epoxide + Dithiothreitol (R03511, EC 1.17.4.4). Catalysed by vitamin-K-epoxide reductase (warfarin-sensitive): Vkor.
  Phylloquinol <=> Vitamin K1 epoxide. Gla protein + Vitamin K1 epoxide + H2O <=> Gla protein precursor + Phylloquinol + CO2 + Oxygen (R05144, EC 4.1.1.90). Catalysed by vitamin K-dependent gamma-carboxylase: 106669169.
  L-Histidine <=> Histamine. L-Histidine <=> Histamine + CO2 (R01167, EC 4.1.1.22). Catalysed by histidine decarboxylase: 106664514.
  L-Glutamate <=> 2-Oxoglutarate. 2 L-Glutamate + NAD+ <=> L-Glutamine + 2-Oxoglutarate + NADH + H+ (R00093, EC 1.4.1.14). Catalysed by glutamate synthase (NADH): 106667559.
  2-Oxoglutarate <=> Succinyl-CoA. 2-Oxoglutarate + CoA + NAD+ <=> Succinyl-CoA + CO2 + NADH + H+ (R08549, EC 1.2.1.105). Catalysed by 2-oxoglutarate dehydrogenase E1 component: 106669745, Nc73EF (106673100); dihydrolipoyl dehydrogenase: 106671912; 2-oxoglutarate dehydrogenase E2 component (dihydrolipoamide succinyltransferase): 106661052, 106666876.
  L-Glutamate <=> L-Glutamyl 5-phosphate. ATP + L-Glutamate <=> ADP + L-Glutamyl 5-phosphate (R00239, EC 2.7.2.11). Catalysed by delta-1-pyrroline-5-carboxylate synthetase: P5CS (106661737).
  Uroporphyrinogen I <=> Coproporphyrinogen I. Uroporphyrinogen I <=> Coproporphyrinogen I + 4 CO2 (R04972, EC 4.1.1.37). Catalysed by uroporphyrinogen decarboxylase: Urod.
  Coproporphyrinogen III <=> Coproporphyrin III. Coproporphyrinogen III + 3 Oxygen <=> Coproporphyrin III + 3 Hydrogen peroxide (R04178, EC 1.3.3.15). Catalysed by protoporphyrinogen/coproporphyrinogen III oxidase: Ppox.
  Heme <=> Biliverdin. Heme + 3 [Reduced NADPH---hemoprotein reductase] + 3 Oxygen <=> Biliverdin + CO + Fe2+ + 3 [Oxidized NADPH---hemoprotein reductase] + 3 H2O (R00311, EC 1.14.14.18). Catalysed by heme oxygenase 2: Ho (106666447).
  Heme <=> Heme O. Heme + H2O + trans,trans-Farnesyl diphosphate <=> Heme O + Diphosphate (R07411, EC 2.5.1.141). Catalysed by heme o synthase: Cox10 (106664947).
  Heme O <=> Heme A. Heme O + H2O + 2 Acceptor <=> Heme A + 2 Reduced acceptor (R07412, EC 1.17.99.9). Catalysed by heme a synthase: 106661760.
  3-Phospho-D-glycerate <=> 3-Phospho-D-glyceroyl phosphate. ATP + 3-Phospho-D-glycerate <=> ADP + 3-Phospho-D-glyceroyl phosphate (R01512, EC 2.7.2.3). Catalysed by phosphoglycerate kinase: Pgk (106669220).
  3-Phospho-D-glycerate <=> 3-Phosphonooxypyruvate. 3-Phospho-D-glycerate + NAD+ <=> 3-Phosphonooxypyruvate + NADH + H+ (R01513, EC 1.1.1.95). Catalysed by D-3-phosphoglycerate dehydrogenase / 2-oxoglutarate reductase: 106670783.
  L-Serine <=> Pyruvate. L-Serine <=> Pyruvate + Ammonia (R00220, EC 4.3.1.19). Catalysed by threonine dehydratase: 106670494.
  L-Serine <=> O-Phospho-L-serine. O-Phospho-L-serine + H2O <=> L-Serine + Orthophosphate (R00582, EC 3.1.3.3). Catalysed by phosphoserine phosphatase: aay (106669363).
  O-Phospho-L-serine <=> 3-Phosphonooxypyruvate. O-Phospho-L-serine + 2-Oxoglutarate <=> 3-Phosphonooxypyruvate + L-Glutamate (R04173, EC 2.6.1.52). Catalysed by phosphoserine aminotransferase: 106664323.
  L-Serine <=> L-Cysteine. L-Serine + Hydrogen sulfide <=> L-Cysteine + H2O (R00891, EC 4.2.1.22). Catalysed by cystathionine beta-synthase: 106664078.
  L-Serine <=> L-Cystathionine. L-Serine + L-Homocysteine <=> L-Cystathionine + H2O (R01290, EC 4.2.1.22). Catalysed by cystathionine beta-synthase: 106664078.
  L-Cystathionine <=> L-Cysteine. L-Cystathionine + H2O <=> L-Cysteine + Ammonia + 2-Oxobutanoate (R01001, EC 4.4.1.1). Catalysed by cystathionine gamma-lyase: Cth (106662628).
  L-Cystathionine <=> L-Homocysteine. L-Cystathionine + H2O <=> L-Homocysteine + Ammonia + Pyruvate (R01286, EC 4.4.1.13). Catalysed by kynurenine---oxoglutarate transaminase / cysteine-S-conjugate beta-lyase / glutamine---phenylpyruvate transaminase: Kyat (106666336).
  2-Oxo-5-methylthiopentanoic acid <=> Homomethionine. 2-Oxo-5-methylthiopentanoic acid + L-Amino acid <=> Homomethionine + 2-Oxo acid (R08622, EC 2.6.1.-). Catalysed by branched-chain amino acid aminotransferase: Bcat.
  L-Homocysteine <=> L-Methionine. S-Methyl-L-methionine + L-Homocysteine <=> 2 L-Methionine (R11063, EC 2.1.1.10). Catalysed by homocysteine S-methyltransferase: 106665652.
  D-Glycerate <=> 2-Phospho-D-glycerate. D-Glycerate + ATP <=> 2-Phospho-D-glycerate + ADP (R08572, EC 2.7.1.165). Catalysed by glycerate 2-kinase: 106670282.
  2-Phospho-D-glycerate <=> Phosphoenolpyruvate. 2-Phospho-D-glycerate <=> Phosphoenolpyruvate + H2O (R00658, EC 4.2.1.11). Catalysed by enolase 1/2/3: Eno (106662117).
  2-Phospho-D-glycerate <=> 3-Phospho-D-glycerate (R01518, EC 5.4.2.11). Catalysed by 2,3-bisphosphoglycerate-dependent phosphoglycerate mutase: 106673445.
  Ammonia <=> L-Glutamine. L-Glutamine + H2O <=> L-Glutamate + Ammonia (R00256, EC 3.5.1.2, 6.3.5.5). Catalysed by glutaminase: 106665628, 106665650, 106670356; carbamoyl-phosphate synthase / aspartate carbamoyltransferase / dihydroorotase: rudimentary.
  L-Proline <=> (S)-1-Pyrroline-5-carboxylate. L-Proline + NAD+ <=> (S)-1-Pyrroline-5-carboxylate + NADH + H+ (R01248, EC 1.5.1.2). Catalysed by pyrroline-5-carboxylate reductase: 106674303, 106674340.
  L-Proline <=> (S)-1-Pyrroline-5-carboxylate. L-Proline + NADP+ <=> (S)-1-Pyrroline-5-carboxylate + NADPH + H+ (R01251, EC 1.5.1.2). Catalysed by pyrroline-5-carboxylate reductase: 106674303, 106674340.
  L-Proline <=> (S)-1-Pyrroline-5-carboxylate. L-Proline + Quinone <=> (S)-1-Pyrroline-5-carboxylate + Hydroquinone (R01253, EC 1.5.5.2). Catalysed by proline dehydrogenase: 106661225, 106664719.
  ATP + Glycerol <=> ADP + sn-Glycerol 3-phosphate (R00847, EC 2.7.1.30). Catalysed by glycerol kinase: 106665660, 106668835, 106672772.
  ATP + 1-Acylglycerol <=> ADP + 1-Acyl-sn-glycerol 3-phosphate (R02757, EC 2.7.1.94). Catalysed by acylglycerol kinase: Mulk (106667065).
  Links 1-Acylglycerol and Glycerol. 1-Acylglycerol + H2O <=> Glycerol + Fatty acid (R01351, EC 3.1.1.23). Catalysed by abhydrolase domain-containing protein 16A: 106663465.
  Links D-Glyceraldehyde and D-Glycerate. D-Glyceraldehyde + NAD+ + H2O <=> D-Glycerate + NADH + H+ (R01752, EC 1.2.1.3). Catalysed by aldehyde dehydrogenase (NAD+): 106662070, 106662313, 106663925, 106673635; aldehyde dehydrogenase family 7 member A1: Aldh7A1.
  Links Triacylglycerol and 1,2-Diacyl-sn-glycerol. Triacylglycerol + H2O <=> 1,2-Diacyl-sn-glycerol + Fatty acid (R02250, EC 3.1.1.3). Catalysed by pancreatic triacylglycerol lipase: 106665573, 106667288, 106667440; pancreatic lipase-related protein 1: 106663087; pancreatic lipase-related protein 2: 106665565, 106674289; patatin-like phospholipase domain-containing protein 2: 106661470, 106667235.
  1,2-Diacyl-sn-glycerol <=> Phosphatidate. Phosphatidate + H2O <=> 1,2-Diacyl-sn-glycerol + Orthophosphate (R02239, EC 3.1.3.4). Catalysed by phospholipid phosphatase: 106663357, 106664919, 106664966, 106665588, 106665737, 106665810, 106665811, 106666883, 106668292, 106668328, 106670599, 106670647, 106670648, 106670668, 112127769, 112128172; phosphatidate phosphatase LPIN: Lpin (106674418).
  Phosphatidylserine <=> Phosphatidylethanolamine. Phosphatidylserine <=> Phosphatidylethanolamine + CO2 (R02055, EC 4.1.1.65). Catalysed by phosphatidylserine decarboxylase: Pisd (106663227).
  Phosphatidylethanolamine <=> Phosphatidate. Phosphatidylethanolamine + H2O <=> Ethanolamine + Phosphatidate (R02051, EC 3.1.4.4). Catalysed by phospholipase D1/2: Pld (106669710); phospholipase D3/4: 106665258.
  Phosphatidate <=> CDP-diacylglycerol. CTP + Phosphatidate <=> Diphosphate + CDP-diacylglycerol (R01799, EC 2.7.7.41). Catalysed by phosphatidate cytidylyltransferase: Cds (106667497).
  Phosphatidylcholine <=> Phosphatidate. Phosphatidylcholine + H2O <=> Phosphatidate + Choline (R01310, EC 3.1.4.4). Catalysed by phospholipase D1/2: Pld; phospholipase D3/4: 106665258.
